pyrimidine ribonucleosides salvage III in an organism or community that the file does not name
Subsystem of R_bromii_L263 (cumbof/muODE), a genome-scale metabolic model of an organism or community that the file does not name. It holds 3 reactions and 2 genes.

- H2O + Uridine <=> Uracil + D-Ribose in the cytosol. Uridine ribohydrolase (EC 3.2.2.3), encoded by NZ_DS480321_1_65 or NZ_DS480329_1_50. KEGG R01080; MetaNetX MNXR105161.
- H2O + Uridine <=> Uracil + beta-D-Ribofuranose in the cytosol. Uridine ribohydrolase (EC 3.2.2.3), encoded by NZ_DS480321_1_65 or NZ_DS480329_1_50.
- H2O + Cytidine <=> D-Ribose + Cytosine in the cytosol. Cytidine ribohydrolase (EC 3.2.2.3), encoded by NZ_DS480321_1_65 or NZ_DS480329_1_50. KEGG R02137; MetaNetX MNXR97040.